Butanoate metabolism in an organism or community that the file does not name
Subsystem of M4_S151.asm1 (Gibbons-Lab/2023_cdiff_venturelli), a genome-scale metabolic model of an organism or community that the file does not name. It holds 18 reactions and 23 genes.
The model file names no subsystems; reactions are grouped by the subsystem or pathway that their identifiers have in BiGG, VMH, KEGG or MetaCyc, so a group may be only a fragment of its pathway.

1. AAAN
   Acetaldehyde + Acetyl-CoA + H+ + NADH <=> S-acetoin + CoA + NAD+  (cytosol)
   Genes: M4_S151_k141_50_18 and M4_S151_k141_50_19 and M4_S151_k141_50_20 and M4_S151_k141_50_21

2. 3-HYDROXYBUTYRATE-DEHYDROGENASE-RXN (BDH), EC 1.1.1.30
   (R)-3-Hydroxybutanoate + NAD+ <=> Acetoacetate + H+ + NADH  (cytosol)
   Genes: M4_S151_k141_53_42

3. Butyrate kinase (BUTKr), EC 2.7.2.7
   ATP + Butyrate (n-C4:0) <=> ADP + Butanoyl phosphate  (cytosol)
   Genes: M4_S151_k141_52_103 or M4_S151_k141_53_300 or M4_S151_k141_53_349

4. Phosphate butyryltransferase (PBUTT), EC 2.3.1.19
   Butanoyl-CoA + Phosphate <=> Butanoyl phosphate + CoA  (cytosol)
   Genes: M4_S151_k141_21_93 or M4_S151_k141_52_104 or M4_S151_k141_53_301

5. 3-Hydroxybutanoyl-CoA:NADP+ oxidoreductase (HBCO_nadp), EC 1.1.1.157, 1.1.1.35
   Acetoacetyl-CoA + H+ + NADPH <=> (S)-3-Hydroxybutanoyl-CoA + NADP+  (cytosol)
   Genes: M4_S151_k141_9_414

6. HCO3 equilibration reaction (HCO3E), EC 4.2.1.1
   CO2 + H2O <=> H+ + Bicarbonate  (cytosol)
   Genes: M4_S151_k141_76_142 (can also be spontaneous)

7. SSAH
   2 H+ + NADH + Succinic semialdehyde <=> 4-hydroxybutyrate + NAD+  (cytosol)
   Genes: M4_S151_k141_53_390

8. A4HBCT
   Acetyl-CoA + 4-hydroxybutyrate => 4-Hydroxybutanoyl-CoA + Acetate + H+  (cytosol)
   Genes: M4_S151_k141_53_389

9. 4-hydroxybutanoyl-CoA dehydratase (4HBCOAH)
   4-Hydroxybutanoyl-CoA => H2O + Vinylacetyl-CoA  (cytosol)
   Genes: M4_S151_k141_53_387

10. VACOAI_2
   4 H+ + Vinylacetyl-CoA <=> Crotonyl-CoA  (cytosol)
   Genes: M4_S151_k141_53_387

11. T2ECR
   Crotonoyl-CoA + H+ + NADPH => Butanoyl-CoA + NADP+  (cytosol)
   Genes: M4_S151_k141_63_52 or M4_S151_k141_9_418

12. BNOCA
   Butanoyl-CoA + H+ + NADPH => Butanal + CoA + NADP+  (cytosol)
   Genes: M4_S151_k141_23_136 or M4_S151_k141_63_20

13. Butanol synthase (BTS), EC 1.1.1.-
   Butanal + H+ + NADH <=> 1-Butanol + NAD+  (cytosol)
   Genes: M4_S151_k141_23_136 or M4_S151_k141_63_20 or M4_S151_k141_73_244

14. Butanol synthase (NADPH) (BTS_nadph), EC 1.1.1.-, 1.1.1.1, 1.1.1.188, 1.1.1.2, 1.1.1.21
   Butanal + H+ + NADPH => 1-Butanol + NADP+  (cytosol)
   Genes: M4_S151_k141_23_104 or M4_S151_k141_63_20

15. Butyryl-coA reductase (NADH) (BTCOARx), EC 1.2.1.10, 1.2.1.57, 1.2.1.87
   Butanoyl-CoA + H+ + NADH => Butanal + CoA + NAD+  (cytosol)
   Genes: M4_S151_k141_23_136 or M4_S151_k141_63_20

16. Acetoin dehydrogenase (ACTD), EC 1.1.1.303
   R Acetoin + NAD+ => Diacetyl + H+ + NADH  (cytosol)

17. ACTD_1
   Diacetyl + NADH + H+ => R Acetoin + NAD+  (cytosol)
   Genes: M4_S151_k141_9_312

18. SAOR
   Diacetyl + NADH + H+ => S-acetoin + NAD+  (cytosol)
   Genes: M4_S151_k141_9_312

Genes: M4_S151_k141_53_387, M4_S151_k141_53_389, M4_S151_k141_50_18, M4_S151_k141_50_19, M4_S151_k141_50_20, M4_S151_k141_50_21, M4_S151_k141_9_312, M4_S151_k141_53_42, M4_S151_k141_23_136, M4_S151_k141_63_20, M4_S151_k141_73_244, M4_S151_k141_23_104, M4_S151_k141_52_103, M4_S151_k141_53_300, M4_S151_k141_53_349, M4_S151_k141_9_414, M4_S151_k141_76_142, M4_S151_k141_21_93, M4_S151_k141_52_104, M4_S151_k141_53_301, M4_S151_k141_53_390, M4_S151_k141_63_52, M4_S151_k141_9_418